# Ubiquinone and other terpenoid-quinone biosynthesis - Campylobacter fetus subsp. fetus 04/554
KEGG pathway cft00130
Organism: Campylobacter fetus subsp. fetus 04/554 (Prokaryotes > Bacteria > Campylobacterota > Campylobacter)
Derived from the reference map by orthology, which does not show that the pathway is active here.
Class: Metabolism > Metabolism of cofactors and vitamins

Menaquinone biosynthesis, modified futalosine pathway (module M00931, complete in this genome):
(1) Chorismate => 3-[(1-Carboxyvinyl)oxy]benzoate. Chorismate <=> 3-[(1-Carboxyvinyl)oxy]benzoate + H2O (R10666, EC 4.2.1.151). Catalysed by chorismate dehydratase: mqnA2 (CFF04554_1567).
(2) 3-[(1-Carboxyvinyl)oxy]benzoate => 6-Amino-6-deoxyfutalosine. S-Adenosyl-L-methionine + 3-[(1-Carboxyvinyl)oxy]benzoate + H2O <=> 6-Amino-6-deoxyfutalosine + L-Methionine + HCO3- (R10667, EC 2.5.1.120). Catalysed by aminodeoxyfutalosine synthase: CFF04554_0578.
(3) 6-Amino-6-deoxyfutalosine => Dehypoxanthine futalosine. 6-Amino-6-deoxyfutalosine + H2O <=> Dehypoxanthine futalosine + Adenine (R10668, EC 3.2.2.30). Catalysed by adenosylhomocysteine/aminodeoxyfutalosine nucleosidase: pfs (CFF04554_1527).
(4) Dehypoxanthine futalosine => Cyclic dehypoxanthine futalosine. Dehypoxanthine futalosine + S-Adenosyl-L-methionine <=> Cyclic dehypoxanthine futalosine + 5'-Deoxyadenosine + L-Methionine (R08588, EC 1.21.98.1). Catalysed by cyclic dehypoxanthinyl futalosine synthase: mqnC (CFF04554_0807).
(5) Cyclic dehypoxanthine futalosine => 1,4-Dihydroxy-6-naphthoate. Cyclic dehypoxanthine futalosine <=> 1,4-Dihydroxy-6-naphthoate + Glycerone (R08589, EC 4.1.99.29). Catalysed by 5,8-dihydroxy-2-naphthoate synthase: mqnD (CFF04554_0203).

Further reactions:
  4-Hydroxybenzoate + all-trans-Polyprenyl diphosphate => 4-Hydroxy-3-polyprenylbenzoate. all-trans-Polyprenyl diphosphate + 4-Hydroxybenzoate <=> 4-Hydroxy-3-polyprenylbenzoate + Diphosphate (R05000, EC 2.5.1.39). Catalysed by 4-hydroxybenzoate polyprenyltransferase: ubiA (CFF04554_0218).
  2-Methoxy-6-all-trans-polyprenyl-1,4-benzoquinol => 5-Methoxy-2-methyl-3-(all-trans-polyprenyl)benzene-1,4-diol. S-Adenosyl-L-methionine + 2-Methoxy-6-all-trans-polyprenyl-1,4-benzoquinol <=> S-Adenosyl-L-homocysteine + 5-Methoxy-2-methyl-3-(all-trans-polyprenyl)benzene-1,4-diol (R09737, EC 2.1.1.201). Catalysed by demethylmenaquinone methyltransferase / 2-methoxy-6-polyprenyl-1,4-benzoquinol methylase: ubiE (CFF04554_0256).
  Demethylmenaquinol => Menaquinol. Demethylmenaquinol + S-Adenosyl-L-methionine <=> Menaquinol + S-Adenosyl-L-homocysteine (R09736, EC 2.1.1.163). Catalysed by demethylmenaquinone methyltransferase / 2-methoxy-6-polyprenyl-1,4-benzoquinol methylase: ubiE.
  4-Hydroxy-3-polyprenylbenzoate => 2-Polyprenylphenol. 2-Polyprenylphenol + CO2 <=> 4-Hydroxy-3-polyprenylbenzoate (R04985, EC 4.1.1.98). Catalysed by 4-hydroxy-3-polyprenylbenzoate decarboxylase: menA (CFF04554_0584); flavin prenyltransferase: ubiX (CFF04554_1664).
  2-Polyprenyl-6-methoxy-1,4-benzoquinone + S-Adenosyl-L-methionine <=> 2-Polyprenyl-3-methyl-6-methoxy-1,4-benzoquinone + S-Adenosyl-L-homocysteine (R08774). Catalysed by demethylmenaquinone methyltransferase / 2-methoxy-6-polyprenyl-1,4-benzoquinol methylase: ubiE.

Other genes on the map:
  CFF04554_1516: metallo-dependent hydrolase, subgroup

Modules complete in this genome:
  Menaquinone biosynthesis, modified futalosine pathway (M00931)
